AGORA2 Escherichia coli 174900: Phenylalanine metabolism
Organism: Escherichia coli 174900
34 reactions and 39 genes.

reaction | equation | compartment | EC | gene rule | PMID
3HCINNMH: 3-hydroxycinnamate hydroxylase | 3-hydroxycinnamic acid + H+ + NADH + O2 -> 2,3-dihydroxicinnamic acid + H2O + NAD+ | cytosol | 1.14.13.- | EC174900_RS03230 | -
DHCINDO: 2,3-dihydroxycinnamate 1,2-dioxygenase | 2,3-dihydroxicinnamic acid + O2 -> H+ + 2-hydroxy-6-ketononatrienedioate | cytosol | 1.13.11.16 | EC174900_RS03235 | -
HKNTDH: 2-hydroxy-6-ketononotrienedioate hydrolase | H2O + 2-hydroxy-6-ketononatrienedioate -> Fumarate + H+ + 2-Oxopent-4-enoate | cytosol | 3.7.1.14 | EC174900_RS03240 | -
OP4ENH: 2-oxopent-4-enoate hydratase | H2O + 2-Oxopent-4-enoate -> 4-Hydroxy-2-oxopentanoate | cytosol | 4.2.1.80 | EC174900_RS03245 or WP_000160734.1 | -
HOPNTAL: 4-hydroxy-2-oxopentanoate aldolase | 4-Hydroxy-2-oxopentanoate -> Acetaldehyde + Pyruvate | cytosol | 4.1.3.39 | (WP_001013499.1 or EC174900_RS03255) or (WP_001013499.1 or EC174900_RS03255) | -
3HPPPNH: 3-(3-hydroxy-phenyl)propionate hydroxylase | 3-(3-hydroxy-phenyl)propionate + H+ + NADH + O2 -> 3-(2,3-Dihydroxyphenyl)propanoate + H2O + NAD+ | cytosol | 1.14.13.- | EC174900_RS03230 | -
HPPPNDO: 2,3-dihydroxypheylpropionate 1,2-dioxygenase | 3-(2,3-Dihydroxyphenyl)propanoate + O2 -> H+ + 2-Hydroxy-6-oxonona-2,4-diene-1,9-dioate | cytosol | 1.13.11.16 | EC174900_RS03235 | -
HKNDDH: 2-hydroxy-6-ketonona-2,4-dienedioic acid hydrolase | H2O + 2-Hydroxy-6-oxonona-2,4-diene-1,9-dioate -> H+ + 2-Oxopent-4-enoate + Succinate | cytosol | 3.7.1.- | EC174900_RS03240 | -
CINNDO: Cinnamate dioxygenase | trans-Cinnamate + H+ + NADH + O2 -> cis-3-(3-carboxyethenyl)-3,5-cyclohexadiene-1,2-diol + NAD+ | cytosol | 1.14.12.19, 1.14.12.- | EC174900_RS15180 or EC174900_RS15185 | -
DHCIND: 2,3-dihydroxycinnamate dehydrogenase | cis-3-(3-carboxyethenyl)-3,5-cyclohexadiene-1,2-diol + NAD+ -> 2,3-dihydroxicinnamic acid + H+ + NADH | cytosol | 1.3.1.87 | EC174900_RS15195 | -
DDPA: 3-deoxy-D-arabino-heptulosonate 7-phosphate synthetase | D-Erythrose 4-phosphate + H2O + Phosphoenolpyruvate -> 2-Dehydro-3-deoxy-D-arabino-heptonate 7-phosphate + phosphate | cytosol | 4.1.2.15 | unknown gene and (EC174900_RS14240 or EC174900_RS15510 or EC174900_RS10585) and unknown gene | -
DHQS: 3-dehydroquinate synthase | 2-Dehydro-3-deoxy-D-arabino-heptonate 7-phosphate -> 3-Dehydroquinate + phosphate | cytosol | 4.2.3.4 | EC174900_RS19600 or WP_000439846.1 | -
DHQTi: 3-dehydroquinate dehydratase, irreversible | 3-Dehydroquinate -> 3-Dehydroshikimate + H2O | cytosol | 4.2.1.10 | EC174900_RS10520 | -
SHK3Dr: shikimate dehydrogenase | 3-Dehydroshikimate + H+ + NADPH <-> NADP+ + Shikimate | cytosol | 1.1.1.25 | EC174900_RS01060 or EC174900_RS10515 or WP_000451211.1 or WP_000383460.1 | -
SHK3OR: shikimate:NAD+ 3-oxidoreductase | NAD+ + Shikimate <-> 3-Dehydroshikimate + H+ + NADH | cytosol | - | WP_000383460.1 | -
SHKK: shikimate kinase | ATP + Shikimate -> ADP + H+ + Shikimate 5-phosphate | cytosol | 2.7.1.71 | 1116003.3.3812_1.peg | -
PSCVT: 3-phosphoshikimate 1-carboxyvinyltransferase | Phosphoenolpyruvate + Shikimate 5-phosphate <-> 5-O-(1-Carboxyvinyl)-3-phosphoshikimate + phosphate | cytosol | 2.5.1.19 | 1116003.3.1181_6.peg | -
CHORS: chorismate synthase | 5-O-(1-Carboxyvinyl)-3-phosphoshikimate -> chorismate + phosphate | cytosol | 4.2.3.5 | 1116003.3.2709_9.peg | -
CHORM: chorismate mutase | chorismate -> Prephenate | cytosol | 5.4.99.5 | 1116003.3.3005_10_13.peg or 1116003.3.3006_10_23.peg or 1116003.3.746_10.peg | -
LAGAT: L-arogenate aminotransferase | L-Arogenate + 2-Oxoglutarate <-> L-glutamate + Prephenate | cytosol | - | WP_001297164.1 or EC174900_RS18065 | -
PHETA1: Phenylalanine Transaminase | 2-Oxoglutarate + L-phenylalanine <-> L-glutamate + keto-phenylpyruvate | cytosol | 2.6.1.1, 2.6.1.42, 2.6.1.5, 2.6.1.57, 2.6.1.58, 2.6.1.9 | 1116003.3.1201_21.peg or 1116003.3.2405_20.peg or 1116003.3.4543_16.peg or 1116003.3.4896_21.peg | -
PPOR: Phenylpyruvate:Oxygen Oxidoreductase (Hydroxylating, Decarboxylating) | O2 + keto-phenylpyruvate -> 2-Hydroxyphenylacetate + CO2 | cytosol | 1.13.11.27 | EC174900_RS24050 or EC174900_RS24050 | -
LARGNAT: L-arogenate:2-oxoglutarate aminotransferase | L-Arogenate + Oxaloacetate <-> L-aspartate + Prephenate | cytosol | 2.6.1.57 | 1116003.3.1201_21.peg or 1116003.3.2405_20.peg or 1116003.3.4543_16.peg or 1116003.3.4896_21.peg | -
PPNDH: prephenate dehydratase | H+ + Prephenate -> CO2 + H2O + keto-phenylpyruvate | cytosol | 4.2.1.51 | 1116003.3.3005_10_13.peg | -
QUI3OR: L-quinate:NADP+ 3-oxidoreductase | NADP+ + Quinate <-> 3-Dehydroquinate + H+ + NADPH | cytosol | - | WP_000383460.1 | -
QUI5OR: Quinate:NAD+ 5-oxidoreductase | NAD+ + Quinate <-> 3-Dehydroquinate + H+ + NADH | cytosol | - | WP_000383460.1 | -
MELTOX: Melilotate 3-monooxygenase | H+ + Melilotate + NADH + O2 -> 3-(2,3-Dihydroxyphenyl)propanoate + H2O + NAD+ | cytosol | 1.14.13.4 | EC174900_RS03230 | -
PHYCBOXL: L-Phenylalanine Carboxy-Lyase | H+ + L-phenylalanine -> CO2 + 2-phenylethanamine | cytosol | 4.1.1.28, 4.1.1.53 | EC174900_RS22785 or WP_001005600.1 | -
PPPNDO: Phenylpropanoate Dioxygenase | H+ + NADH + O2 + Phenylpropanoate -> cis-3-(3-carboxyethyl)-3,5-cyclohexadiene-1,2-diol + NAD+ | cytosol | 1.14.12.19 | EC174900_RS15180 or EC174900_RS15185 or (EC174900_RS15190 and EC174900_RS15200) | -
DHPPD: 2,3-dihydroxyphenylpropionate dehydrogenase | cis-3-(3-carboxyethyl)-3,5-cyclohexadiene-1,2-diol + NAD+ -> 3-(2,3-Dihydroxyphenyl)propanoate + H+ + NADH | cytosol | 1.3.1.87 | EC174900_RS15195 | -
r0545: Phenylacetaldehyde:NAD+ Oxidoreductase Phenylalanine Metabolism Styrene Degradation | H2O + NAD+ + phenylacetaldehyde -> 2 H+ + NADH + phenylacetate | cytosol | 1.2.1.5 | EC174900_RS08880 | -
PACCOAL: Phenylacetate Coenzyme A Ligase | ATP + CoA + phenylacetate -> AMP + phenylacetyl-CoA(4-) + Diphosphate | cytosol | 6.2.1.30 | EC174900_RS08945 | -
PHACOAO: predicted multicomponent oxygenase/reductase subunit for phenylacetic acid degradation | H2O + O2 + phenylacetyl-CoA(4-) -> cis-dihydrodiol derivative of phenylacetyl-CoA | cytosol | 1.14.13.149 | - | -
KACOAT2: Beta-ketoadipyl-CoA thiolase | CoA + cis-dihydrodiol derivative of phenylacetyl-CoA + H2O -> Acetyl-CoA + 3-hydroxyadipyl-CoA | cytosol | 2.3.1.16 | - | -

Genes: EC174900_RS03230, 1116003.3.3005_10_13.peg, 1116003.3.3006_10_23.peg, 1116003.3.746_10.peg, 1116003.3.2709_9.peg, EC174900_RS15180, EC174900_RS15185, EC174900_RS14240, EC174900_RS15510, EC174900_RS10585, EC174900_RS15195, EC174900_RS03235, EC174900_RS19600, WP_000439846.1, EC174900_RS10520, EC174900_RS03240, WP_001013499.1, EC174900_RS03255, WP_001297164.1, EC174900_RS18065, 1116003.3.1201_21.peg, 1116003.3.2405_20.peg, 1116003.3.4543_16.peg, 1116003.3.4896_21.peg, EC174900_RS03245, WP_000160734.1, EC174900_RS08945, EC174900_RS22785, WP_001005600.1, EC174900_RS24050, EC174900_RS15190, EC174900_RS15200, 1116003.3.1181_6.peg, WP_000383460.1, EC174900_RS01060, EC174900_RS10515, WP_000451211.1, 1116003.3.3812_1.peg, EC174900_RS08880